One subsystem of EMBL GEMs Salmonella enterica subsp enterica serovar Typhi str CT18, a genome-scale metabolic model of Salmonella enterica subsp enterica serovar Typhi str CT18: 15 reactions and 20 genes.
The model file names no subsystems; reactions are grouped by the subsystem or pathway that their identifiers have in BiGG, VMH, KEGG or MetaCyc, so a group may be only a fragment of its pathway.

reaction | equation | compartment | EC | gene rule | PMID
Aspartate kinase | L-Aspartate + ATP <=> 4-Phospho-L-aspartate + ADP | cytosol | 2.7.2.4 | NP_454612.1 or NP_457952.1 or NP_458518.1 | -
Aspartate-semialdehyde dehydrogenase | L-Aspartate 4-semialdehyde + NADP+ + Phosphate <=> 4-Phospho-L-aspartate + H+ + NADPH | cytosol | 1.2.1.11 | NP_456911.1 or NP_458379.1 | -
L-allo-threonine dehydrogenase | L-Allo-threonine + NADP+ <=> L-2-Amino-3-oxobutanoate + H+ + NADPH | cytosol | 1.1.1.381 | NP_455969.1 | -
Homoserine dehydrogenase (NADPH) | L-Homoserine + NADP+ <=> L-Aspartate 4-semialdehyde + H+ + NADPH | cytosol | 1.1.1.3 | NP_454612.1 or NP_457952.1 | -
Dihydrodipicolinate synthase | L-Aspartate 4-semialdehyde + Pyruvate => 2,3-Dihydrodipicolinate + H+ + 2 H2O | cytosol | - | NP_457023.1 | -
Dihydrodipicolinate reductase (NADPH) | 2,3-Dihydrodipicolinate + H+ + NADPH => NADP+ + 2,3,4,5-Tetrahydrodipicolinate | cytosol | 1.3.1.26 | NP_454675.1 | -
Tetrahydrodipicolinate succinylase | H2O + Succinyl-CoA + 2,3,4,5-Tetrahydrodipicolinate => CoA + N-Succinyl-2-L-amino-6-oxoheptanedioate | cytosol | 2.3.1.117 | NP_454820.1 | -
Succinyldiaminopimelate transaminase | 2-Oxoglutarate + N-Succinyl-LL-2,6-diaminoheptanedioate <=> L-Glutamate + N-Succinyl-2-L-amino-6-oxoheptanedioate | cytosol | 2.6.1.17 | NP_455899.1 or NP_458434.1 | -
Homoserine kinase | ATP + L-Homoserine => ADP + H+ + O-Phospho-L-homoserine | cytosol | 2.7.1.39 | NP_454613.1 | -
Threonine synthase | H2O + O-Phospho-L-homoserine => Phosphate + L-Threonine | cytosol | 4.2.3.1 | NP_454614.1 | -
Phospho-L-threonine phosphatase (periplasmic) | H2O + L-Threonine O-3-phosphate => Phosphate + L-Threonine | periplasm | 3.1.3 | NP_458547.1 | -
Succinyl-diaminopimelate desuccinylase | H2O + N-Succinyl-LL-2,6-diaminoheptanedioate => LL-2,6-Diaminoheptanedioate + Succinate | cytosol | 3.5.1.18 | NP_457017.1 | -
Diaminopimelate epimerase | LL-2,6-Diaminoheptanedioate <=> Meso-2,6-Diaminoheptanedioate | cytosol | 5.1.1.7 | NP_457804.1 | -
Diaminopimelate decarboxylase | Meso-2,6-Diaminoheptanedioate + H+ => CO2 + L-Lysine | cytosol | 4.1.1.20 | NP_456902.1 or NP_457408.1 | -
Lysine decarboxylase | H+ + L-Lysine => 1,5-Diaminopentane + CO2 | cytosol | 4.1.1.18 | NP_454842.1 or NP_457089.1 | -

Genes: NP_456911.1, NP_458379.1, NP_454612.1, NP_457952.1, NP_458518.1, NP_455969.1, NP_456902.1, NP_457408.1, NP_457804.1, NP_454675.1, NP_457023.1, NP_454613.1, NP_454842.1, NP_457089.1, NP_458547.1, NP_457017.1, NP_455899.1, NP_458434.1, NP_454820.1, NP_454614.1

Subsystem: Threonine and Lysine Metabolism